Glycine, serine and threonine metabolism in an organism or community that the file does not name
Subsystem of SRR9274942.asm1 (Gibbons-Lab/2021_microbiome_course_data), a genome-scale metabolic model of an organism or community that the file does not name. It holds 7 reactions and 6 genes.
The model file names no subsystems; reactions are grouped by the subsystem or pathway that their identifiers have in BiGG, VMH, KEGG or MetaCyc, so a group may be only a fragment of its pathway.

1. ALAS
   Glycine + H+ + Succinyl-CoA <-> 5-Amino-4-oxopentanoate + CO2 + Coenzyme A  (cytosol)

2. CHOLD3
   Choline + Nicotinamide adenine dinucleotide phosphate -> Betaine aldehyde + H+ + Nicotinamide adenine dinucleotide phosphate - reduced  (cytosol)
   Genes: k141_37_559 or k141_37_633

3. Glycine-cleavage complex, EC 1.4.4.2
   Glycine + H+ + Lipoylprotein S2X -> S Aminomethyldihydrolipoylprotein CH6NS2X + CO2  (cytosol)
   Genes: k141_9_29

4. 2-Oxobutanoate dehydrogenase, cytosolic
   2-Oxobutanoate + Coenzyme A + Nicotinamide adenine dinucleotide -> CO2 + Nicotinamide adenine dinucleotide - reduced + Propanoyl-CoA  (cytosol)
   Genes: k141_27_41

5. SERDA
   L-Serine -> 2-aminoprop-2-enoate + H2O + H+  (cytosol)
   Genes: k141_37_288

6. APDH
   2-aminoprop-2-enoate + H2O + H+ -> Ammonium + Pyruvate  (cytosol)

7. L-serine ammonia-lyase, EC 4.3.1.15, 4.3.1.17, 4.3.1.19
   L-Serine -> H+ + Ammonia + Pyruvate  (cytosol)
   Genes: k141_30_53